One subsystem of SRR9220598.asm1 (Gibbons-Lab/2021_microbiome_course_data), a genome-scale metabolic model of an organism or community that the file does not name: 3 reactions and 10 genes.
The model file names no subsystems; reactions are grouped by the subsystem or pathway that their identifiers have in BiGG, VMH, KEGG or MetaCyc, so a group may be only a fragment of its pathway.

1. Potassium transport out via proton antiport
   H+ [extracellular space] + Potassium [cytosol] -> H+ [cytosol] + Potassium [extracellular space]
   Genes: k141_161_117
   Rhea 29467, 29468; MetaNetX MNXR100939

2. Nitrite transport, extracellular
   Nitrite [cytosol] <-> Nitrite [extracellular space]
   Genes: k141_129_29 or k141_32_156 or k141_41_27 or k141_67_120 or k141_78_9
   Rhea 28983, 28984; MetaNetX MNXR101912

3. Cation Diffusion Facilitator (Cdf) Tcdb:2.A.4.2.3
   Zinc [extracellular space] -> Zinc [cytosol]
   Genes: k141_25_67 or k141_32_12 or k141_48_35 or k141_89_51

Subsystem: Channel-type facilitator